S1SBMLmodel (csiharath/Mitocore_Calpainopathy): Lysine degradation (L-pipecolate pathway)
Organism: Homo sapiens
9 reactions and 4 genes.

1. LYSOXc MitoCore L-Lysine + Oxygen + H2O --> 6-Amino-2-oxohexanoate + Ammonia + Hydrogen peroxide (LYSOXc_MitoCore), EC 1.4.3.14
   H2O + Oxygen + L-Lysine => Hydrogen peroxide + Ammonia + 6-Amino-2-oxohexanoate  (cytosol)
   Genes: unknown gene

2. PPD2CSPc MitoCore 6-Amino-2-oxohexanoate --> delta1-Piperideine-2-carboxylate + H2O (PPD2CSPc_MitoCore)
   6-Amino-2-oxohexanoate <=> H2O + delta1-Piperideine-2-carboxylate  (cytosol)
   Genes: Non-Enzymatic

3. 1PPDCRc MitoCore delta1-Piperideine-2-carboxylate + NADH + H+ --> L-Pipecolate + NAD+ (1PPDCRc_MitoCore), EC 1.5.1.1, 1.5.1.21
   H + delta1-Piperideine-2-carboxylate + NADH => L-Pipecolate + NAD  (cytosol)
   Genes: unknown gene

4. LPCOXc MitoCore L-Pipecolate + Oxygen --> (S)-2,3,4,5-Tetrahydropyridine-2-carboxylate + Hydrogen peroxide (LPCOXc_MitoCore), EC 1.5.3.7
   Oxygen + L-Pipecolate => Hydrogen peroxide + H + (S)-2,3,4,5-Tetrahydropyridine-2-carboxylate  (cytosol)
   Genes: PIPOX

5. RE1254C (S)-2,3,4,5-Tetrahydropyridine-2-carboxylate + H2O --> L-2-Aminoadipate 6-semialdehyde (RE1254C), EC 1.4.1.18
   H2O + H + (S)-2,3,4,5-Tetrahydropyridine-2-carboxylate <=> L-2-Aminoadipate 6-semialdehyde  (cytosol)
   Genes: unknown gene

6. r0594 L-2-Aminoadipate6-semialdehyde+NAD++H2O-->L-2-Aminoadipate+NADH+H+ (r0594), EC 1.2.1.31
   H2O + NAD + L-2-Aminoadipate 6-semialdehyde => 2 H + NADH + L-2-Aminoadipate  (cytosol)
   Genes: ALDH7A1

7. 2AMADPTmB MitoCore Oxodicarboxylate carrier (ODC) - L-aminoadipate (in) for oxoglutarate (out) (2AMADPTmB_MitoCore)
   2-Oxoglutarate [mitochondrion] + L-2-Aminoadipate [cytosol] + 0.82 Proton Motive Force [cytosol] => 2-Oxoglutarate [cytosol] + L-2-Aminoadipate [mitochondrion] + 0.82 Proton Motive Force [mitochondrion]
   Genes: SLC25A21

8. 2AMADPTmC MitoCore Oxodicarboxylate carrier (ODC) reverse - L-aminoadipate (out) for oxoglutarate (in) (2AMADPTmC_MitoCore)
   2-Oxoglutarate [cytosol] + L-2-Aminoadipate [mitochondrion] + H [cytosol] + 0.18 Proton Motive Force [cytosol] => 2-Oxoglutarate [mitochondrion] + L-2-Aminoadipate [cytosol] + H [mitochondrion] + 0.18 Proton Motive Force [mitochondrion]
   Genes: SLC25A21

9. 1PPDCRc NADPH MitoCore delta1-Piperideine-2-carboxylate + NADPH + H+ --> L-Pipecolate + NADP+ (1PPDCRc_NADPH_MitoCore), EC 1.5.1.1, 1.5.1.21
   H + delta1-Piperideine-2-carboxylate + NADPH => L-Pipecolate + NADP  (cytosol)
   Genes: unknown gene